Lactobacillus gallinarum strain An115 (Tjmoutinho/Lactobacillus): Reactions with no subsystem (part 1 of 2)
Organism: Lactobacillus gallinarum
272 reactions and 194 genes.

reaction | equation | compartment | EC | gene rule | PMID
rxn10297_c: isohexadecanoyl-lipoteichoic acid synthesis (n=24), linked, unsubstituted | 24 CDPglycerol + Diglucosyl-1,2 diisohexadecanoylglycerol ⇌ 24 CMP + 24 H+ + Isohexadecanoyllipoteichoic acid (n=24), linked, unsubstituted | cytosol | 2.7.8.12 | 52242_._7_._peg_._1159 | -
rxn10324_c: isohexadecanoyl-lipoteichoic acid synthesis (n=24), unlinked, D-alanine substituted | 24 ATP + 24 D-Alanine + Isohexadecanoyllipoteichoic acid (n=24), linked, unsubstituted → 24 PPi + 24 AMP + 48 H+ + Isohexadecanoyllipoteichoic acid (n=24), linked, D-alanine substituted | cytosol | - | 52242_._7_._peg_._2098 | -
rxn10306_c: isohexadecanoyl-lipoteichoic acid synthesis (n=24), linked, glucose substituted | 24 UDP-glucose + Isohexadecanoyllipoteichoic acid (n=24), linked, unsubstituted ⇌ 24 UDP + Isohexadecanoyllipoteichoic acid (n=24), linked, glucose substituted | cytosol | 2.4.1.52 | 52242_._7_._peg_._1155 | -
rxn05457_c: [Acyl-carrier-protein] acetyltransferase | CoA + Myristoyl-ACP ⇌ Myristoyl-CoA + ACP | cytosol | - | 52242_._7_._peg_._1927 | -
rxn05459_c: stearyl-ACP:[acyl-carrier-protein] transferase | CoA + H+ + Octodecanoyl-ACP ⇌ strcoa + ACP | cytosol | 2.3.1.3 | 52242_._7_._peg_._1927 | -
rxn05453_c: 13-methyl-tetra-decanoyl-ACP:[acyl-carrier-protein] transferase | CoA + 2 H+ + 13-methyl-tetra-decanoyl-ACP ⇌ fa3coa + ACP | cytosol | 2.3.1.0 | 52242_._7_._peg_._1927 | -
rxn05358_c: 2-methylbutanoyl-CoA:[acyl-carrier-protein] transferase | 2-Methylbutyryl-CoA + ACP ⇌ CoA + H+ + 2-methylbutyryl-ACP | cytosol | 2.3.1.0 | 52242_._7_._peg_._1927 | -
rxn05359_c: 4-methyl-3-oxo-hexanoyl-ACP:malonyl-[acyl-carrier-protein] C-acyltransferase (decarboxylating) | Malonyl-acyl-carrierprotein- + 2-methylbutyryl-ACP → CO2 + ACP + 4-methyl-3-oxo-hexanoyl-ACP | cytosol | 2.3.1.0 | 52242_._7_._peg_._1925 and 52242_._7_._peg_._1929 | -
rxn05408_c: 2-methylpropionyl-CoA:[acyl-carrier-protein] transferase | Isobutyryl-CoA + ACP ⇌ CoA + H+ + isobutyryl-ACP | cytosol | 2.3.1.0 | 52242_._7_._peg_._1927 | -
rxn05409_c: 2-methylpropionyl-ACP:malonyl-[acyl-carrier-protein] C-acyltransferase (decarboxylating) | Malonyl-acyl-carrierprotein- + isobutyryl-ACP → CO2 + ACP + 4-methyl-3-oxo-pentanoyl-ACP | cytosol | 2.3.1.0 | 52242_._7_._peg_._1925 and 52242_._7_._peg_._1929 | -
rxn05452_c: 14-methyl-hexa-decanoyl-ACP:[acyl-carrier-protein] transferase | CoA + 2 H+ + 14-methyl-hexa-decanoyl-ACP ⇌ fa12coa + ACP | cytosol | 2.3.1.0 | 52242_._7_._peg_._1927 | -
rxn10206_c: anteisoheptadecanoyl-glycerol-3-phosphate O-acyltransferase | Glycerol-3-phosphate + fa12coa → CoA + 1-anteisoheptadecanoyl-sn-glycerol 3-phosphate | cytosol | 2.3.1.15 | - | -
rxn10215_c: anteisoheptadecanoyl-1-acylglycerol-3-phosphate O-acyltransferase | fa12coa + 1-anteisoheptadecanoyl-sn-glycerol 3-phosphate → CoA + H+ + 1,2-dianteisoheptadecanoyl-sn-glycerol 3-phosphate | cytosol | 2.3.1.51 | - | -
rxn10221_c: anteisoheptadecanoyl-phosphatidate cytidylyltransferase | CTP + 1,2-dianteisoheptadecanoyl-sn-glycerol 3-phosphate ⇌ PPi + H+ + CDP-1,2-dianteisoheptadecanoylglycerol | cytosol | 2.7.7.41 | 52242_._7_._peg_._1667 | -
rxn10260_c: anteisoheptadecanoyl-CDPdiacylglycerol:sn-glycerol-3-phosphate 3-phosphatidyltransferase | Glycerol-3-phosphate + CDP-1,2-dianteisoheptadecanoylglycerol ⇌ CMP + Dianteisoheptadecanoylphosphatidylglycerophosphate | cytosol | 2.7.8.5 | 52242_._7_._peg_._36 | -
rxn10266_c: anteisoheptadecanoyl-Phosphatidylglycerophosphate phosphohydrolase | H2O + Dianteisoheptadecanoylphosphatidylglycerophosphate → Phosphate + H+ + Dianteisoheptadecanoylphosphatidylglycerol | cytosol | 3.1.3.27 | - | -
rxn10338_c: anteisoheptadecanoyl-cardiolipin synthase | 2 Dianteisoheptadecanoylphosphatidylglycerol → Glycerol + Anteisoheptadecanoylcardiolipin (B. subtilis) | cytosol | - | - | -
rxn08669_c: Glycerophosphodiester phosphodiesterase (Glycerophosphoglycerol) | H2O + Glycerophosphoglycerol ⇌ H+ + Glycerol-3-phosphate + Glycerol | cytosol | 3.1.4.46 | 52242_._7_._peg_._1139 or 52242_._7_._peg_._1573 or 52242_._7_._peg_._891 | -
rxn10262_c: isopentadecanoyl-CDPdiacylglycerol:sn-glycerol-3-phosphate 3-phosphatidyltransferase | Glycerol-3-phosphate + CDP-1,2-diisopentadecanoylglycerol ⇌ CMP + Diisopentadecanoylphosphatidylglycerophosphate | cytosol | 2.7.8.5 | 52242_._7_._peg_._36 | -
rxn10263_c: anteisopentadecanoyl-CDPdiacylglycerol:sn-glycerol-3-phosphate 3-phosphatidyltransferase | Glycerol-3-phosphate + CDP-1,2-dianteisopentadecanoylglycerol ⇌ CMP + Dianteisopentadecanoylphosphatidylglycerophosphate | cytosol | 2.7.8.5 | 52242_._7_._peg_._36 | -
rxn09111_c: Phosphatidylglycerol synthase (n-C16:0) | Glycerol-3-phosphate + CDP-1,2-dihexadecanoylglycerol ⇌ CMP + Phosphatidylglycerophosphate dihexadecanoyl | cytosol | 2.7.8.5 | 52242_._7_._peg_._36 | -
rxn09114_c: Phosphatidylglycerol synthase (n-C18:1) | Glycerol-3-phosphate + CDP-1,2-dioctadec-11-enoylglycerol ⇌ CMP + Phosphatidylglycerophosphate dioctadec-11-enoyl | cytosol | 2.7.8.5 | 52242_._7_._peg_._36 | -
rxn10264_c: isohexadecanoyl-CDPdiacylglycerol:sn-glycerol-3-phosphate 3-phosphatidyltransferase | Glycerol-3-phosphate + CDP-1,2-diisohexadecanoylglycerol ⇌ CMP + Diisohexadecanoylphosphatidylglycerophosphate | cytosol | 2.7.8.5 | 52242_._7_._peg_._36 | -
rxn09113_c: Phosphatidylglycerol synthase (n-C18:0) | Glycerol-3-phosphate + CDP-1,2-dioctadecanoylglycerol ⇌ CMP + Phosphatidylglycerophosphate dioctadecanoyl | cytosol | 2.7.8.5 | 52242_._7_._peg_._36 | -
rxn09110_c: Phosphatidylglycerol synthase (n-C14:1) | Glycerol-3-phosphate + CDP-1,2-ditetradec-7-enoylglycerol ⇌ CMP + Phosphatidylglycerophosphate ditetradec-7-enoyl | cytosol | 2.7.8.5 | 52242_._7_._peg_._36 | -
rxn09109_c: Phosphatidylglycerol synthase (n-C14:0) | Glycerol-3-phosphate + CDP-1,2-ditetradecanoylglycerol ⇌ CMP + Phosphatidylglycerophosphate ditetradecanoyl | cytosol | 2.7.8.5 | 52242_._7_._peg_._36 | -
rxn10259_c: isoheptadecanoyl-CDPdiacylglycerol:sn-glycerol-3-phosphate 3-phosphatidyltransferase | Glycerol-3-phosphate + CDP-1,2-diisoheptadecanoylglycerol ⇌ CMP + Diisoheptadecanoylphosphatidylglycerophosphate | cytosol | 2.7.8.5 | 52242_._7_._peg_._36 | -
rxn10265_c: isoheptadecanoyl-Phosphatidylglycerophosphate phosphohydrolase | H2O + Diisoheptadecanoylphosphatidylglycerophosphate → Phosphate + H+ + Diisoheptadecanoylphosphatidylglycerol | cytosol | 3.1.3.27 | - | -
rxn10337_c: isoheptadecanoyl-cardiolipin synthase | 2 Diisoheptadecanoylphosphatidylglycerol → Glycerol + Isoheptadecanoylcardiolipin (B. subtilis) | cytosol | - | - | -
bio1: GramPositiveBiomass auto biomass | 41.2914 ATP + 0.00793966 NAD + 0.00793966 NADP + 0.00793966 CoA + 0.00793966 FAD + 0.00793966 Pyridoxal phosphate + 0.00793966 S-Adenosyl-L-methionine + 0.261005 L-Glutamate + 0.00793966 Heme + 0.00793966 Mn2+ + 0.409331 Glycine + 0.00793966 Zn2+ + 0.267561 L-Alanine + 0.0424026 GTP + 0.323695 L-Lysine + 0.148326 L-Aspartate + 0.00793966 GSH + 0.00793966 Sulfate + 0.193398 L-Arginine + 0.0261242 CTP + 0.261005 L-Glutamine + 0.216753 L-Serine + 0.00793966 TPP + 0.00793966 Cu2+ + 0.113498 L-Methionine + 0.0282247 UTP + 0.00793966 Ca2+ + 0.0544956 L-Tryptophan + 0.176189 L-Phenylalanine + 41.257 H+ + 0.11104 L-Tyrosine + 0.056954 L-Cysteine + 0.00793966 Tetrahydrofolate + 0.00793966 Cl- + 0.34746 L-Leucine + 0.0170697 dATP + 0.00793966 Putrescine + 0.0819482 L-Histidine + 0.161028 L-Proline + 0.148326 L-Asparagine + 0.00793966 Co2+ + 0.307716 L-Valine + 0.186842 L-Threonine + 0.00793966 Calomide + 0.00793966 10-Formyltetrahydrofolate + 0.00793966 K+ + 0.00793966 Riboflavin + 0.00980747 dGTP + 0.00793966 Mg + 0.00793966 Spermidine + 0.270429 L-Isoleucine + 0.00793966 5-Methyltetrahydrofolate + 0.00980747 dCTP + 0.0170697 TTP + 0.00793966 Siroheme + 0.00180606 Bactoprenyl diphosphate + 0.00793966 Fe2+ + 0.00793966 fe3 + 0.00180606 tcam + 0.00793966 ACP + 0.00793966 2-Demethylmenaquinone 8 + 0.00793966 Menaquinone 8 + 0.00858713 phosphatidylethanolamine dioctadecanoyl + 0.00858713 Phosphatidylglycerol dioctadecanoyl + 0.00793966 Ubiquinone-8 + 0.00180606 Peptidoglycan polymer (n subunits) + 0.00180606 glycerol teichoic acid (n=45), linked, unsubstituted + 0.00180606 glycerol teichoic acid (n=45), linked, D-ala substituted + 0.00180606 glycerol teichoic acid (n=45), linked, glucose substituted + 0.00858713 Diisoheptadecanoylphosphatidylethanolamine + 0.00858713 Dianteisoheptadecanoylphosphatidylethanolamine + 0.00858713 Diisoheptadecanoylphosphatidylglycerol + 0.00858713 Dianteisoheptadecanoylphosphatidylglycerol + 0.00180606 Stearoyllipoteichoic acid (n=24), linked, unsubstituted + 0.00180606 Isoheptadecanoyllipoteichoic acid (n=24), linked, unsubstituted + 0.00180606 Anteisoheptadecanoyllipoteichoic acid (n=24), linked, unsubstituted + 0.00180606 Stearoyllipoteichoic acid (n=24), linked, glucose substituted + 0.00180606 Isoheptadecanoyllipoteichoic acid (n=24), linked, glucose substituted + 0.00180606 Anteisoheptadecanoyllipoteichoic acid (n=24), linked, glucose substituted + 0.00180606 Stearoyllipoteichoic acid (n=24), linked, N-acetyl-D-glucosamine + 0.00180606 Isoheptadecanoyllipoteichoic acid (n=24), linked, N-acetyl-D-glucosamine + 0.00180606 Anteisoheptadecanoyllipoteichoic acid (n=24), linked, N-acetyl-D-glucosamine + 0.00180606 Stearoyllipoteichoic acid (n=24), linked, D-alanine substituted + 0.00180606 Isoheptadecanoyllipoteichoic acid (n=24), linked, D-alanine substituted + 0.00180606 Anteisoheptadecanoyllipoteichoic acid (n=24), linked, D-alanine substituted + 0.00858713 Stearoylcardiolipin (B. subtilis) + 0.00858713 Isoheptadecanoylcardiolipin (B. subtilis) + 0.00858713 Anteisoheptadecanoylcardiolipin (B. subtilis) + Protein biosynthesis + DNA replication + RNA transcription → 45.354 H2O + 41.257 ADP + 41.2491 Phosphate + 0.184901 PPi + 0.00793966 Dimethylbenzimidazole + 0.00793966 Cobinamide + Biomass + 0.00793966 apo-ACP + 0.00722423 Peptidoglycan polymer (n-1 subunits) | cytosol | - | - | -
rxn10199_c: Peptidoglycan subunit synthesis | Undecaprenyl-diphospho-N-acetylmuramoyl--N-acetylglucosamine-L-ala-D-glu-meso-2-6-diaminopimeloyl-D-ala-D-ala + Peptidoglycan polymer (n-1 subunits) ⇌ Bactoprenyl diphosphate + Peptidoglycan polymer (n subunits) | cytosol | - | 52242_._7_._peg_._1749 or 52242_._7_._peg_._1859 | -
rxn10195_c: Teichoic acid (glucose substituted) export | Prenol-45n teichoic acid-glucose substituted + Peptidoglycan polymer (n-1 subunits) → H+ + Undecaprenylphosphate + glycerol teichoic acid (n=45), linked, glucose substituted | cytosol | 3.6.3.40 | - | -
rxn10196_c: Teichoic acid (D-alanine substituted) export | Prenol-45n teichoic acid-alanine substituted + Peptidoglycan polymer (n-1 subunits) → H+ + Undecaprenylphosphate + glycerol teichoic acid (n=45), linked, D-ala substituted | cytosol | 3.6.3.40 | - | -
rxn10194_c: Teichoic acid (unsubstituted) export | Prenol-45n teichoic acid + Peptidoglycan polymer (n-1 subunits) → H+ + Undecaprenylphosphate + glycerol teichoic acid (n=45), linked, unsubstituted | cytosol | 3.6.3.40 | - | -
rxn10261_c: isotetradecanoyl-CDPdiacylglycerol:sn-glycerol-3-phosphate 3-phosphatidyltransferase | Glycerol-3-phosphate + CDP-1,2-diisotetradecanoylglycerol ⇌ CMP + Diisotetradecanoylphosphatidylglycerophosphate | cytosol | 2.7.8.5 | 52242_._7_._peg_._36 | -
rxn09108_c: Phosphatidylglycerol synthase (n-C12:0) | Glycerol-3-phosphate + CDP-1,2-didodecanoylglycerol ⇌ CMP + Phosphatidylglycerophosphate didodecanoyl | cytosol | 2.7.8.5 | 52242_._7_._peg_._36 | -
rxn09112_c: Phosphatidylglycerol synthase (n-C16:1) | Glycerol-3-phosphate + CDP-1,2-dihexadec-9-enoylglycerol ⇌ CMP + Phosphatidylglycerophosphate dihexadec-9-enoyl | cytosol | 2.7.8.5 | 52242_._7_._peg_._36 | -
rxn08822_c: Lysophospholipase L2 (2-acylglycerophosphotidate, n-C18:0) | 2 H+ + Glycerol-3-phosphate + ocdca → H2O + 2-octadecanoyl-sn-glycerol 3-phosphate | cytosol | 3.1.1.5 | - | -
rxn09128_c: Phospholipase A1 (phosphatidate, n-C18:0) (periplasm) | H+ + ocdca + 2-octadecanoyl-sn-glycerol 3-phosphate → H2O + 1,2-dioctadecanoyl-sn-glycerol 3-phosphate | cytosol | 3.1.1.32 | - | -
rxn08311_c: CDP-diacylglycerol synthetase (n-C18:0) | CTP + 1,2-dioctadecanoyl-sn-glycerol 3-phosphate ⇌ PPi + H+ + CDP-1,2-dioctadecanoylglycerol | cytosol | 2.7.7.41 | 52242_._7_._peg_._1667 | -
rxn09067_c: Phosphatidate phosphatase (n-C18:0) | H2O + 1,2-dioctadecanoyl-sn-glycerol 3-phosphate → Phosphate + H+ + 1,2-Diacyl-sn-glycerol dioctadecanoyl | cytosol | 3.1.3.4 | - | -
rxn10282_c: stearoyl-UDP-glucosyltransferase (monoglucosyl) | UDP-glucose + 1,2-Diacyl-sn-glycerol dioctadecanoyl → UDP + Monoglucosyl-1,2 distearoylglycerol | cytosol | - | - | -
rxn10273_c: stearoyl-UDP-glucosyltransferase (diglucosyl) | UDP-glucose + Monoglucosyl-1,2 distearoylglycerol → UDP + Diglucosyl-1,2 distearoylglycerol | cytosol | - | - | -
rxn10291_c: stearoyl-lipoteichoic acid synthesis (n=24), linked, unsubstituted | 24 CDPglycerol + Diglucosyl-1,2 distearoylglycerol ⇌ 24 CMP + 24 H+ + Stearoyllipoteichoic acid (n=24), linked, unsubstituted | cytosol | 2.7.8.12 | 52242_._7_._peg_._1159 | -
rxn10300_c: stearoyl-lipoteichoic acid synthesis (n=24), linked, glucose substituted | 24 UDP-glucose + Stearoyllipoteichoic acid (n=24), linked, unsubstituted ⇌ 24 UDP + Stearoyllipoteichoic acid (n=24), linked, glucose substituted | cytosol | 2.4.1.52 | 52242_._7_._peg_._1155 | -
rxn10318_c: stearoyl-lipoteichoic acid synthesis (n=24), unlinked, D-alanine substituted | 24 ATP + 24 D-Alanine + Stearoyllipoteichoic acid (n=24), linked, unsubstituted → 24 PPi + 24 AMP + 48 H+ + Stearoyllipoteichoic acid (n=24), linked, D-alanine substituted | cytosol | - | 52242_._7_._peg_._2098 | -
rxn10309_c: stearoyl-lipoteichoic acid synthesis (n=24), linked, N-acetylglucosamine substituted | 24 UDP-N-acetylglucosamine + Stearoyllipoteichoic acid (n=24), linked, unsubstituted → 24 UDP + Stearoyllipoteichoic acid (n=24), linked, N-acetyl-D-glucosamine | cytosol | 2.7.8.- | - | -
rxn10205_c: isoheptadecanoyl-glycerol-3-phosphate O-acyltransferase | Glycerol-3-phosphate + fa11coa → CoA + 1-isoheptadecanoyl-sn-glycerol 3-phosphate | cytosol | 2.3.1.15 | - | -
rxn10214_c: isoheptadecanoyl-1-acylglycerol-3-phosphate O-acyltransferase | fa11coa + 1-isoheptadecanoyl-sn-glycerol 3-phosphate → CoA + H+ + 1,2-diisoheptadecanoyl-sn-glycerol 3-phosphate | cytosol | 2.3.1.51 | - | -
rxn10220_c: isoheptadecanoyl-phosphatidate cytidylyltransferase | CTP + 1,2-diisoheptadecanoyl-sn-glycerol 3-phosphate ⇌ PPi + H+ + CDP-1,2-diisoheptadecanoylglycerol | cytosol | 2.7.7.41 | 52242_._7_._peg_._1667 | -
rxn10226_c: isoheptadecanoyl-CDPdiacylglycerol-serine O-phosphatidyltransferase | L-Serine + CDP-1,2-diisoheptadecanoylglycerol → CMP + 2 H+ + Diisoheptadecanoylphosphatidylserine | cytosol | 2.7.8.8 | - | -
rxn10232_c: isoheptadecanoyl-phosphatidylserine decarboxylase | 2 H+ + Diisoheptadecanoylphosphatidylserine → CO2 + Diisoheptadecanoylphosphatidylethanolamine | cytosol | 4.1.1.65 | - | -
rxn10238_c: isoheptadecanoyl-phosphatidic acid phosphatase | H2O + 1,2-diisoheptadecanoyl-sn-glycerol 3-phosphate → Phosphate + H+ + 1,2-Diisoheptadecanoyl-sn-glycerol | cytosol | 3.1.3.4 | - | -
rxn10283_c: isoheptadecanoyl-UDP-glucosyltransferase (monoglucosyl) | UDP-glucose + 1,2-Diisoheptadecanoyl-sn-glycerol → UDP + Monoglucosyl-1,2 diisoheptadecanoylglycerol | cytosol | - | - | -
rxn10274_c: isoheptadecanoyl-UDP-glucosyltransferase (diglucosyl) | UDP-glucose + Monoglucosyl-1,2 diisoheptadecanoylglycerol → UDP + Diglucosyl-1,2 diisoheptadecanoylglycerol | cytosol | - | - | -
rxn10292_c: isoheptadecanoyl-lipoteichoic acid synthesis (n=24), linked, unsubstituted | 24 CDPglycerol + Diglucosyl-1,2 diisoheptadecanoylglycerol ⇌ 24 CMP + 24 H+ + Isoheptadecanoyllipoteichoic acid (n=24), linked, unsubstituted | cytosol | 2.7.8.12 | 52242_._7_._peg_._1159 | -
rxn10301_c: isoheptadecanoyl-lipoteichoic acid synthesis (n=24), linked, glucose substituted | 24 UDP-glucose + Isoheptadecanoyllipoteichoic acid (n=24), linked, unsubstituted ⇌ 24 UDP + Isoheptadecanoyllipoteichoic acid (n=24), linked, glucose substituted | cytosol | 2.4.1.52 | 52242_._7_._peg_._1155 | -
rxn10319_c: isoheptadecanoyl-lipoteichoic acid synthesis (n=24), unlinked, D-alanine substituted | 24 ATP + 24 D-Alanine + Isoheptadecanoyllipoteichoic acid (n=24), linked, unsubstituted → 24 PPi + 24 AMP + 48 H+ + Isoheptadecanoyllipoteichoic acid (n=24), linked, D-alanine substituted | cytosol | - | 52242_._7_._peg_._2098 | -
rxn10310_c: isoheptadecanoyl-lipoteichoic acid synthesis (n=24), linked, N-acetylglucosamine substituted | 24 UDP-N-acetylglucosamine + Isoheptadecanoyllipoteichoic acid (n=24), linked, unsubstituted → 24 UDP + Isoheptadecanoyllipoteichoic acid (n=24), linked, N-acetyl-D-glucosamine | cytosol | 2.7.8.- | - | -
rxn10227_c: anteisoheptadecanoyl-CDPdiacylglycerol-serine O-phosphatidyltransferase | L-Serine + CDP-1,2-dianteisoheptadecanoylglycerol → CMP + 2 H+ + Dianteisoheptadecanoylphosphatidylserine | cytosol | 2.7.8.8 | - | -
rxn10233_c: anteisoheptadecanoyl-phosphatidylserine decarboxylase | 2 H+ + Dianteisoheptadecanoylphosphatidylserine → CO2 + Dianteisoheptadecanoylphosphatidylethanolamine | cytosol | 4.1.1.65 | - | -
rxn10239_c: anteisoheptadecanoyl-phosphatidic acid phosphatase | H2O + 1,2-dianteisoheptadecanoyl-sn-glycerol 3-phosphate → Phosphate + H+ + 1,2-Dianteisoheptadecanoyl-sn-glycerol | cytosol | 3.1.3.4 | - | -
rxn10284_c: anteisoheptadecanoyl-UDP-glucosyltransferase (monoglucosyl) | UDP-glucose + 1,2-Dianteisoheptadecanoyl-sn-glycerol → UDP + Monoglucosyl-1,2 dianteisoheptadecanoylglycerol | cytosol | - | - | -
rxn10275_c: anteisoheptadecanoyl-UDP-glucosyltransferase (diglucosyl) | UDP-glucose + Monoglucosyl-1,2 dianteisoheptadecanoylglycerol → UDP + Diglucosyl-1,2 dianteisoheptadecanoylglycerol | cytosol | - | - | -
rxn10293_c: anteisoheptadecanoyl-lipoteichoic acid synthesis (n=24), linked, unsubstituted | 24 CDPglycerol + Diglucosyl-1,2 dianteisoheptadecanoylglycerol ⇌ 24 CMP + 24 H+ + Anteisoheptadecanoyllipoteichoic acid (n=24), linked, unsubstituted | cytosol | 2.7.8.12 | 52242_._7_._peg_._1159 | -
rxn10302_c: anteisoheptadecanoyl-lipoteichoic acid synthesis (n=24), linked, glucose substituted | 24 UDP-glucose + Anteisoheptadecanoyllipoteichoic acid (n=24), linked, unsubstituted ⇌ 24 UDP + Anteisoheptadecanoyllipoteichoic acid (n=24), linked, glucose substituted | cytosol | 2.4.1.52 | 52242_._7_._peg_._1155 | -
rxn10320_c: anteisoheptadecanoyl-lipoteichoic acid synthesis (n=24), unlinked, D-alanine substituted | 24 ATP + 24 D-Alanine + Anteisoheptadecanoyllipoteichoic acid (n=24), linked, unsubstituted → 24 PPi + 24 AMP + 48 H+ + Anteisoheptadecanoyllipoteichoic acid (n=24), linked, D-alanine substituted | cytosol | - | 52242_._7_._peg_._2098 | -
rxn10311_c: anteisoheptadecanoyl-lipoteichoic acid synthesis (n=24), linked, N-acetylglucosamine substituted | 24 UDP-N-acetylglucosamine + Anteisoheptadecanoyllipoteichoic acid (n=24), linked, unsubstituted → 24 UDP + Anteisoheptadecanoyllipoteichoic acid (n=24), linked, N-acetyl-D-glucosamine | cytosol | 2.7.8.- | - | -
rxn05451_c: 12-methyl-tetra-decanoyl-ACP:[acyl-carrier-protein] transferase | CoA + 2 H+ + 12-methyl-tetra-decanoyl-ACP ⇌ fa4coa + ACP | cytosol | 2.3.1.0 | 52242_._7_._peg_._1927 | -
rxn05455_c: 12-methyl-tridecanoyl-ACP:[acyl-carrier-protein] transferase | CoA + 2 H+ + 12-methyl-tridecanoyl-ACP ⇌ fa1coa + ACP | cytosol | 2.3.1.0 | 52242_._7_._peg_._1927 | -
rxn05454_c: 15-methyl-hexa-decanoyl-ACP:[acyl-carrier-protein] transferase | CoA + 2 H+ + 15-methyl-hexa-decanoyl-ACP ⇌ fa11coa + ACP | cytosol | 2.3.1.0 | 52242_._7_._peg_._1927 | -
rxn05456_c: 14-methyl-pentadecanoyl-ACP:[acyl-carrier-protein] transferase | CoA + 2 H+ + 14-methyl-pentadecanoyl-ACP ⇌ fa6coa + ACP | cytosol | 2.3.1.0 | 52242_._7_._peg_._1927 | -
rxn05383_c: 3-methylbutanoyl-CoA:[acyl-carrier-protein] transferase | Isovaleryl-CoA + ACP ⇌ CoA + H+ + isovaleryl-ACP | cytosol | 2.3.1.0 | 52242_._7_._peg_._1927 | -
rxn05384_c: 3-methylbutanoyl-ACP:malonyl-[acyl-carrier-protein] C-acyltransferase (decarboxylating) | Malonyl-acyl-carrierprotein- + isovaleryl-ACP → CO2 + ACP + 5-methyl-3-oxo-hexanoyl-ACP | cytosol | 2.3.1.0 | 52242_._7_._peg_._1925 and 52242_._7_._peg_._1929 | -
rxn05385_c: 5-methyl-3-oxo-hexanoyl-ACP:NADP+ oxidoreductase | NADPH + H+ + 5-methyl-3-oxo-hexanoyl-ACP → NADP + 5-methyl-3-hydroxy-hexanoyl-ACP | cytosol | 1.1.1.0 | - | -
rxn05386_c: 5-methyl-3-hydroxy-hexanoyl-ACP hydro-lyase | 5-methyl-3-hydroxy-hexanoyl-ACP → H2O + 5-methyl-trans-hex-2-enoyl-ACP | cytosol | 4.2.1.0 | - | -
rxn05439_c: 5-methyl-trans-hex-2-enoyl-ACP:NAD+ oxidoreductase (A-specific) | NADH + H+ + 5-methyl-trans-hex-2-enoyl-ACP → NAD + 5-methyl-hexanoyl-ACP | cytosol | 1.3.1.0 | 52242_._7_._peg_._1919 | -
rxn05388_c: 5-methyl-hexanoyl-ACP:malonyl-[acyl-carrier-protein] C-acyltransferase (decarboxylating) | Malonyl-acyl-carrierprotein- + 5-methyl-hexanoyl-ACP → CO2 + ACP + 7-methyl-3-oxo-octanoyl-ACP | cytosol | 2.3.1.0 | 52242_._7_._peg_._1925 and 52242_._7_._peg_._1929 | -
rxn05389_c: 7-methyl-3-oxo-octanoyl-ACP:NADP+ oxidoreductase | NADPH + H+ + 7-methyl-3-oxo-octanoyl-ACP → NADP + 7-methyl-3-hydroxy-octanoyl-ACP | cytosol | 1.1.1.0 | - | -
rxn05390_c: 7-methyl-3-hydroxy-octanoyl-ACP hydro-lyase | 7-methyl-3-hydroxy-octanoyl-ACP → H2O + 7-methyl-trans-oct-2-enoyl-ACP | cytosol | 4.2.1.0 | - | -
rxn05440_c: 7-methyl-trans-oct-2-enoyl-ACP:NAD+ oxidoreductase (A-specific) | NADH + H+ + 7-methyl-trans-oct-2-enoyl-ACP → NAD + 7-methyl-octanoyl-ACP | cytosol | 1.3.1.0 | 52242_._7_._peg_._1919 | -
rxn05392_c: 7-methyl-octanoyl-ACP:malonyl-[acyl-carrier-protein] C-acyltransferase (decarboxylating) | Malonyl-acyl-carrierprotein- + 7-methyl-octanoyl-ACP → CO2 + ACP + 9-methyl-3-oxo-decanoyl-ACP | cytosol | 2.3.1.0 | 52242_._7_._peg_._1925 and 52242_._7_._peg_._1929 | -
rxn05393_c: 9-methyl-3-oxo-decanoyl-ACP:NADP+ oxidoreductase | NADPH + H+ + 9-methyl-3-oxo-decanoyl-ACP → NADP + 9-methyl-3-hydroxy-decanoyl-ACP | cytosol | 1.1.1.0 | - | -
rxn05394_c: 9-methyl-3-hydroxy-decanoyl-ACP hydro-lyase | 9-methyl-3-hydroxy-decanoyl-ACP → H2O + 9-methyl-trans-dec-2-enoyl-ACP | cytosol | 4.2.1.0 | - | -
rxn05441_c: 9-methyl-trans-dec-2-enoyl-ACP:NAD+ oxidoreductase (A-specific) | NADH + H+ + 9-methyl-trans-dec-2-enoyl-ACP → NAD + 9-methyl-decanoyl-ACP | cytosol | 1.3.1.0 | 52242_._7_._peg_._1919 | -
rxn05396_c: 9-methyl-decanoyl-ACP:malonyl-[acyl-carrier-protein] C-acyltransferase (decarboxylating) | Malonyl-acyl-carrierprotein- + 9-methyl-decanoyl-ACP → CO2 + ACP + 11-methyl-3-oxo-dodecanoyl-ACP | cytosol | 2.3.1.0 | 52242_._7_._peg_._1925 and 52242_._7_._peg_._1929 | -
rxn05397_c: 11-methyl-3-oxo-dodecanoyl-ACP:NADP+ oxidoreductase | NADPH + H+ + 11-methyl-3-oxo-dodecanoyl-ACP → NADP + 11-methyl-3-hydroxy-dodecanoyl-ACP | cytosol | 1.1.1.0 | - | -
rxn05398_c: 11-methyl-3-hydroxy-dodecanoyl-ACP hydro-lyase | 11-methyl-3-hydroxy-dodecanoyl-ACP → H2O + 11-methyl-trans-dodec-2-enoyl-ACP | cytosol | 4.2.1.0 | - | -
rxn05442_c: 11-methyl-trans-dodec-2-enoyl-ACP:NAD+ oxidoreductase (A-specific) | NADH + H+ + 11-methyl-trans-dodec-2-enoyl-ACP → NAD + 11-methyl-dodecanoyl-ACP | cytosol | 1.3.1.0 | 52242_._7_._peg_._1919 | -
rxn05400_c: 11-methyl-dodecanoyl-ACP:malonyl-[acyl-carrier-protein] C-acyltransferase (decarboxylating) | Malonyl-acyl-carrierprotein- + 11-methyl-dodecanoyl-ACP → CO2 + ACP + 13-methyl-3-oxo-tetra-decanoyl-ACP | cytosol | 2.3.1.0 | 52242_._7_._peg_._1925 and 52242_._7_._peg_._1929 | -
rxn05401_c: 13-methyl-3-oxo-tetra-decanoyl-ACP:NADP+ oxidoreductase | NADPH + H+ + 13-methyl-3-oxo-tetra-decanoyl-ACP → NADP + 13-methyl-3-hydroxy-tetra-decanoyl-ACP | cytosol | 1.1.1.0 | - | -
rxn05402_c: 13-methyl-3-hydroxy-tetra-decanoyl-ACP hydro-lyase | 13-methyl-3-hydroxy-tetra-decanoyl-ACP → H2O + 13-methyl-trans-tetra-dec-2-enoyl-ACP | cytosol | 4.2.1.0 | - | -
rxn05443_c: 13-methyl-trans-tetra-dec-2-enoyl-ACP:NAD+ oxidoreductase (A-specific) | NADH + H+ + 13-methyl-trans-tetra-dec-2-enoyl-ACP → NAD + 13-methyl-tetra-decanoyl-ACP | cytosol | 1.3.1.0 | 52242_._7_._peg_._1919 | -
rxn05404_c: 13-methyl-tetra-decanoyl-ACP:malonyl-[acyl-carrier-protein] C-acyltransferase (decarboxylating) | Malonyl-acyl-carrierprotein- + 13-methyl-tetra-decanoyl-ACP → CO2 + ACP + 15-methyl-3-oxo-hexa-decanoyl-ACP | cytosol | 2.3.1.0 | 52242_._7_._peg_._1925 and 52242_._7_._peg_._1929 | -
rxn05405_c: 15-methyl-3-oxo-hexa-decanoyl-ACP:NADP+ oxidoreductase | NADPH + H+ + 15-methyl-3-oxo-hexa-decanoyl-ACP → NADP + 15-methyl-3-hydroxy-hexa-decanoyl-ACP | cytosol | 1.1.1.0 | - | -
rxn05406_c: 15-methyl-3-hydroxy-hexa-decanoyl-ACP hydro-lyase | 15-methyl-3-hydroxy-hexa-decanoyl-ACP → H2O + 15-methyl-trans-hexa-dec-2-enoyl-ACP | cytosol | 4.2.1.0 | - | -
rxn05444_c: 15-methyl-trans-hexa-dec-2-enoyl-ACP:NAD+ oxidoreductase (A-specific) | NADH + H+ + 15-methyl-trans-hexa-dec-2-enoyl-ACP → NAD + 15-methyl-hexa-decanoyl-ACP | cytosol | 1.3.1.0 | 52242_._7_._peg_._1919 | -
rxn05360_c: 4-methyl-3-oxo-hexanoyl-ACP:NADP+ oxidoreductase | NADPH + H+ + 4-methyl-3-oxo-hexanoyl-ACP → NADP + 4-methyl-3-hydroxy-hexanoyl-ACP | cytosol | 1.1.1.0 | - | -
rxn05361_c: 4-methyl-3-hydroxy-hexanoyl-ACP hydro-lyase | 4-methyl-3-hydroxy-hexanoyl-ACP → H2O + 4-methyl-trans-hex-2-enoyl-ACP | cytosol | 4.2.1.0 | - | -
rxn05433_c: 4-methyl-trans-hex-2-enoyl-ACP:NAD+ oxidoreductase (A-specific) | NADH + H+ + 4-methyl-trans-hex-2-enoyl-ACP → NAD + 4-methyl-hexanoyl-ACP | cytosol | 1.3.1.0 | 52242_._7_._peg_._1919 | -
rxn05363_c: 4-methyl-hexanoyl-ACP:malonyl-[acyl-carrier-protein] C-acyltransferase (decarboxylating) | Malonyl-acyl-carrierprotein- + 4-methyl-hexanoyl-ACP → CO2 + ACP + 6-methyl-3-oxo-octanoyl-ACP | cytosol | 2.3.1.0 | 52242_._7_._peg_._1925 and 52242_._7_._peg_._1929 | -
rxn05364_c: 6-methyl-3-oxo-octanoyl-ACP:NADP+ oxidoreductase | NADPH + H+ + 6-methyl-3-oxo-octanoyl-ACP → NADP + 6-methyl-3-hydroxy-octanoyl-ACP | cytosol | 1.1.1.0 | - | -
rxn05365_c: 6-methyl-3-hydroxy-octanoyl-ACP hydro-lyase | 6-methyl-3-hydroxy-octanoyl-ACP → H2O + 6-methyl-trans-oct-2-enoyl-ACP | cytosol | 4.2.1.0 | - | -
rxn05434_c: 6-methyl-trans-oct-2-enoyl-ACP:NAD+ oxidoreductase (A-specific) | NADH + H+ + 6-methyl-trans-oct-2-enoyl-ACP → NAD + 6-methyl-octanoyl-ACP | cytosol | 1.3.1.0 | 52242_._7_._peg_._1919 | -
rxn05367_c: 6-methyl-octanoyl-ACP:malonyl-[acyl-carrier-protein] C-acyltransferase (decarboxylating) | Malonyl-acyl-carrierprotein- + 6-methyl-octanoyl-ACP → CO2 + ACP + 8-methyl-3-oxo-decanoyl-ACP | cytosol | 2.3.1.0 | 52242_._7_._peg_._1925 and 52242_._7_._peg_._1929 | -
rxn05368_c: 8-methyl-3-oxo-decanoyl-ACP:NADP+ oxidoreductase | NADPH + H+ + 8-methyl-3-oxo-decanoyl-ACP → NADP + 8-methyl-3-hydroxy-decanoyl-ACP | cytosol | 1.1.1.0 | - | -
rxn05369_c: 8-methyl-3-hydroxy-decanoyl-ACP hydro-lyase | 8-methyl-3-hydroxy-decanoyl-ACP → H2O + 8-methyl-trans-dec-2-enoyl-ACP | cytosol | 4.2.1.0 | - | -
rxn05435_c: 8-methyl-trans-dec-2-enoyl-ACP:NAD+ oxidoreductase (A-specific) | NADH + H+ + 8-methyl-trans-dec-2-enoyl-ACP → NAD + 8-methyl-decanoyl-ACP | cytosol | 1.3.1.0 | 52242_._7_._peg_._1919 | -
rxn05371_c: 8-methyl-decanoyl-ACP:malonyl-[acyl-carrier-protein] C-acyltransferase (decarboxylating) | Malonyl-acyl-carrierprotein- + 8-methyl-decanoyl-ACP → CO2 + ACP + 10-methyl-3-oxo-dodecanoyl-ACP | cytosol | 2.3.1.0 | 52242_._7_._peg_._1925 and 52242_._7_._peg_._1929 | -
rxn05372_c: 10-methyl-3-oxo-dodecanoyl-ACP:NADP+ oxidoreductase | NADPH + H+ + 10-methyl-3-oxo-dodecanoyl-ACP → NADP + 10-methyl-3-hydroxy-dodecanoyl-ACP | cytosol | 1.1.1.0 | - | -
rxn05373_c: 10-methyl-3-hydroxy-dodecanoyl-ACP hydro-lyase | 10-methyl-3-hydroxy-dodecanoyl-ACP → H2O + 10-methyl-trans-dodec-2-enoyl-ACP | cytosol | 4.2.1.0 | - | -
rxn05436_c: 10-methyl-trans-dodec-2-enoyl-ACP:NAD+ oxidoreductase (A-specific) | NADH + H+ + 10-methyl-trans-dodec-2-enoyl-ACP → NAD + 10-methyl-dodecanoyl-ACP | cytosol | 1.3.1.0 | 52242_._7_._peg_._1919 | -
rxn05375_c: 10-methyl-dodecanoyl-ACP:malonyl-[acyl-carrier-protein] C-acyltransferase (decarboxylating) | Malonyl-acyl-carrierprotein- + 10-methyl-dodecanoyl-ACP → CO2 + ACP + 12-methyl-3-oxo-tetra-decanoyl-ACP | cytosol | 2.3.1.0 | 52242_._7_._peg_._1925 and 52242_._7_._peg_._1929 | -
rxn05376_c: 12-methyl-3-oxo-tetra-decanoyl-ACP:NADP+ oxidoreductase | NADPH + H+ + 12-methyl-3-oxo-tetra-decanoyl-ACP → NADP + 12-methyl-3-hydroxy-tetra-decanoyl-ACP | cytosol | 1.1.1.0 | - | -
rxn05377_c: 12-methyl-3-hydroxy-tetra-decanoyl-ACP hydro-lyase | 12-methyl-3-hydroxy-tetra-decanoyl-ACP → H2O + 12-methyl-trans-tetra-dec-2-enoyl-ACP | cytosol | 4.2.1.0 | - | -
rxn05437_c: 12-methyl-trans-tetra-dec-2-enoyl-ACP:NAD+ oxidoreductase (A-specific) | NADH + H+ + 12-methyl-trans-tetra-dec-2-enoyl-ACP → NAD + 12-methyl-tetra-decanoyl-ACP | cytosol | 1.3.1.0 | 52242_._7_._peg_._1919 | -
rxn05379_c: 12-methyl-tetra-decanoyl-ACP:malonyl-[acyl-carrier-protein] C-acyltransferase (decarboxylating) | Malonyl-acyl-carrierprotein- + 12-methyl-tetra-decanoyl-ACP → CO2 + ACP + 14-methyl-3-oxo-hexa-decanoyl-ACP | cytosol | 2.3.1.0 | 52242_._7_._peg_._1925 and 52242_._7_._peg_._1929 | -
rxn05380_c: 14-methyl-3-oxo-hexa-decanoyl-ACP:NADP+ oxidoreductase | NADPH + H+ + 14-methyl-3-oxo-hexa-decanoyl-ACP → NADP + 14-methyl-3-hydroxy-hexa-decanoyl-ACP | cytosol | 1.1.1.0 | - | -
rxn05381_c: 14-methyl-3-hydroxy-hexa-decanoyl-ACP hydro-lyase | 14-methyl-3-hydroxy-hexa-decanoyl-ACP → H2O + 14-methyl-trans-hexa-dec-2-enoyl-ACP | cytosol | 4.2.1.0 | - | -
rxn05438_c: 14-methyl-trans-hexa-dec-2-enoyl-ACP:NAD+ oxidoreductase (A-specific) | NADH + H+ + 14-methyl-trans-hexa-dec-2-enoyl-ACP → NAD + 14-methyl-hexa-decanoyl-ACP | cytosol | 1.3.1.0 | 52242_._7_._peg_._1919 | -
rxn13783_c: DNA replication | → DNA replication | cytosol | - | (52242_._7_._peg_._126 or 52242_._7_._peg_._585) and (52242_._7_._peg_._1962 or 52242_._7_._peg_._358) and 52242_._7_._peg_._1108 and 52242_._7_._peg_._1164 and 52242_._7_._peg_._1518 and 52242_._7_._peg_._1524 and 52242_._7_._peg_._1937 and 52242_._7_._peg_._1948 and 52242_._7_._peg_._1955 and 52242_._7_._peg_._1956 and 52242_._7_._peg_._321 and 52242_._7_._peg_._322 and 52242_._7_._peg_._464 and 52242_._7_._peg_._587 and 52242_._7_._peg_._588 and 52242_._7_._peg_._591 and 52242_._7_._peg_._592 and 52242_._7_._peg_._731 and 52242_._7_._peg_._945 | -
rxn12637_c: aminopeptidase | H2O + gly-asp-L ⇌ Glycine + L-Aspartate | cytosol | 3.4.13.18 | 52242_._7_._peg_._1244 or 52242_._7_._peg_._451 | -
rxn12846_c: Gly-Phe aminopeptidase | H2O + Gly-Phe ⇌ Glycine + L-Phenylalanine | cytosol | 3.4.11.2 | 52242_._7_._peg_._1244 or 52242_._7_._peg_._451 | -
rxn12641_c: aminopeptidase | H2O + L-alanylglycine ⇌ Glycine + L-Alanine | cytosol | 3.4.13.18 | 52242_._7_._peg_._1244 or 52242_._7_._peg_._451 | -
rxn12847_c: Gly-Try aminopeptidase | H2O + Gly-Tyr ⇌ Glycine + L-Tyrosine | cytosol | 3.4.11.2 | 52242_._7_._peg_._1244 or 52242_._7_._peg_._451 | -
rxn12646_c: aminopeptidase | H2O + Gly-Gln ⇌ Glycine + L-Glutamine | cytosol | 3.4.13.18 | 52242_._7_._peg_._1244 or 52242_._7_._peg_._451 | -